AGORA2 Cutibacterium acnes HL037PA1: Urea cycle
Organism: Cutibacterium acnes HL037PA1
9 reactions and 10 genes.

- Acetyl-CoA + L-glutamate → N-acetyl-L-glutamate(2-) + Coenzyme A + proton in the cytosol. N-acetylglutamate synthase (EC 2.3.1.1), encoded by 765122.3.2340_19.peg.
- N(2)-acetyl-L-ornithine + Water ⇌ Acetate + Ornithine in the cytosol. Acetylornithine deacetylase, reversible (EC 3.5.1.14, 3.5.1.16), encoded by 765122.3.2338_8.peg.
- L-arginine + Glycine ⇌ guanidinoacetic acid + Ornithine in the cytosol. Glycine Amidinotransferase, Cytosolic (EC 2.1.4.1), encoded by HMPREF9620_RS09420 or WP_002520051.1.
- Carbamoyl phosphate + Ornithine ⇌ L-citrulline + proton + hydrogenphosphate in the cytosol. ornithine carbamoyltransferase (EC 2.1.3.3), encoded by 765122.3.1547_21.peg.
- proton + Ornithine → Carbon dioxide + Putrescine in the cytosol. Ornithine Decarboxylase (EC 4.1.1.17), encoded by HMPREF9620_RS00705 or WP_002516817.1.
- S-Adenosylmethioninamine + Putrescine → 5-Methylthioadenosine + proton + Spermidine in the cytosol. Spermidine Synthase (EC 2.5.1.16), encoded by WP_002519472.1.
- 2-acetamido-5-oxopentanoate + Nicotinamide adenine dinucleotide phosphate + hydrogenphosphate ⇌ N-acetyl-L-gamma-glutamyl phosphate(3-) + proton + Nicotinamide adenine dinucleotide phosphate - reduced in the cytosol. N-acetyl-g-glutamyl-phosphate reductase (EC 1.2.1.38), encoded by 765122.3.2339.peg.
- L-arginine + Water → Ornithine + Urea in the cytosol. Arginase (EC 3.5.3.1), encoded by WP_002525482.1.
- L-Glutamate 5-semialdehyde → 1-Pyrroline-5-carboxylate + Water + proton in the cytosol. L-Glutamate 5-Semialdehyde Dehydratase (Spontaneous), no gene assigned.

Genes: 765122.3.2340_19.peg, 765122.3.2338_8.peg, 765122.3.2339.peg, WP_002525482.1, HMPREF9620_RS09420, WP_002520051.1, 765122.3.1547_21.peg, HMPREF9620_RS00705, WP_002516817.1, WP_002519472.1